# Tryptophan metabolism - Shigella dysenteriae Sd197
KEGG pathway sdy00380
Organism: Shigella dysenteriae Sd197 (Prokaryotes > Bacteria > Enterobacteria > Shigella)
The steps and any description are KEGG's general ones. This genome's genes are matched to them by orthology.
Class: Metabolism > Amino acid metabolism

Reactions:
* 2-Oxoadipate => Glutaryl-CoA. 2-Oxoadipate + CoA + NAD+ <=> Glutaryl-CoA + CO2 + NADH + H+ (R01933, EC 1.2.1.-). Catalysed by dihydrolipoyl dehydrogenase: lpdA (SDY_0146); 2-oxoglutarate dehydrogenase E2 component (dihydrolipoamide succinyltransferase): sucB (SDY_0665).
* Crotonoyl-CoA => (S)-3-Hydroxybutanoyl-CoA. (S)-3-Hydroxybutanoyl-CoA <=> Crotonoyl-CoA + H2O (R03026, EC 4.2.1.17). Catalysed by 3-hydroxyacyl-CoA dehydrogenase / enoyl-CoA hydratase / 3-hydroxybutyryl-CoA epimerase: SDY_2542; 3-hydroxyacyl-CoA dehydrogenase / enoyl-CoA hydratase / 3-hydroxybutyryl-CoA epimerase / enoyl-CoA isomerase: fadB (SDY_3899).
* (S)-3-Hydroxybutanoyl-CoA => Acetoacetyl-CoA. (S)-3-Hydroxybutanoyl-CoA + NAD+ <=> Acetoacetyl-CoA + NADH + H+ (R01975, EC 1.1.1.35). Catalysed by 3-hydroxyacyl-CoA dehydrogenase / enoyl-CoA hydratase / 3-hydroxybutyryl-CoA epimerase: SDY_2542; 3-hydroxyacyl-CoA dehydrogenase / enoyl-CoA hydratase / 3-hydroxybutyryl-CoA epimerase / enoyl-CoA isomerase: fadB.

Compounds on the reference map, across all species:
Acetyl-CoA; L-Tryptophan; Anthranilate; 2-Oxoadipate; L-Kynurenine; Indolepyruvate; Acetoacetyl-CoA; Tryptamine; Indole; Glutaryl-CoA; 3-Hydroxyanthranilate; Indole-3-acetaldehyde; 5-Hydroxy-L-tryptophan; Serotonin; Crotonoyl-CoA; Indole-3-acetate; Indole-3-ethanol; N-Acetylserotonin; 7,8-Dihydroxykynurenate; (S)-3-Hydroxybutanoyl-CoA; 7,8-Dihydro-7,8-dihydroxykynurenate; 4-(2-Aminophenyl)-2,4-dioxobutanoate; Melatonin; 4-Hydroxy-2-quinolinecarboxylic acid; 2-Aminophenol; 2-Aminophenoxazin-3-one; N-Acetylisatin; 2-Aminomuconate; N-Acetylindoxyl; Xanthurenic acid; (Indol-3-yl)acetamide; L-Formylkynurenine; 2,3-Dihydroxyindole; Indole-3-acetaldehyde oxime; 3-Indoleacetonitrile; 3-Hydroxy-L-kynurenine; (Indol-3-yl)glycolaldehyde; gamma-Oxalocrotonate; 2-Formylaminobenzaldehyde; Quinolinate; 2-Aminomuconate semialdehyde; 2-Amino-3-carboxymuconate semialdehyde; 5-Hydroxyindoleacetaldehyde; 5-Hydroxyindoleacetate; 3-Hydroxykynurenamine; 4,8-Dihydroxyquinoline; 5-Hydroxykynurenamine; 4,6-Dihydroxyquinoline; Cinnavalininate; 5-(3'-Carboxy-3'-oxopropenyl)-4,6-dihydroxypicolinate; Formyl-N-acetyl-5-methoxykynurenamine; 6-Hydroxymelatonin; 3-Methylindolepyruvate; 4-(2-Amino-3-hydroxyphenyl)-2,4-dioxobutanoate; 5-Hydroxyindolepyruvate; Formyl-5-hydroxykynurenamine; 5-Hydroxy-N-formylkynurenine; 5-Hydroxykynurenine; 4-(2-Amino-5-hydroxyphenyl)-2,4-dioxobutanoate; Formylanthranilate; 5-(2'-Formylethyl)-4,6-dihydroxypicolinate; 5-(2'-Carboxyethyl)-4,6-dihydroxypicolinate; 5-(3'-Carboxy-3'-oxopropyl)-4,6-dihydroxypicolinate; Indoxyl; 5-Methoxytryptamine; 5-Methoxyindoleacetate; 6-Hydroxykynurenate; 8-Methoxykynurenate; 3-Methoxyanthranilate; 5-Hydroxyindoleacetylglycine; 3-Methyldioxyindole; 2-Formaminobenzoylacetate; Glucobrassicin; N-Methylserotonin; N-Methyltryptamine; Skatole; Picolinic acid; Indolylmethylthiohydroximate; Indolylmethyl-desulfoglucosinolate; S-(Indolylmethylthiohydroximoyl)-L-cysteine; N-Hydroxyl-tryptamine; (R)-(Indol-3-yl)lactate; 2-Oxoindole-3-acetate; Didemethylasterriquinone D

Related pathways:
* Glycolysis / Gluconeogenesis; Benzoate degradation; Phenylalanine, tyrosine and tryptophan biosynthesis; Aminobenzoate degradation; Nicotinate and nicotinamide metabolism
